Cardiolipin Biosynthesis CL(i-12:0/a-15:0/18:2(9Z,11Z)/i-14:0)[rac] (SMP0362303)

Organism: Homo sapiens
Category: Metabolite Pathway / Metabolic

Summary:
Cardiolipin (CL) is an important component of the inner mitochondrial membrane where it constitutes about 20% of the total lipid composition. It is essential for the optimal function of numerous enzymes that are involved in mitochondrial energy metabolism (Wikipedia). Cardiolipin biosynthesis occurs mainly in the mitochondria, but there also exists an alternative synthesis route for CDP-diacylglycerol that takes place in the endoplasmic reticulum. This second route may supplement this pathway. All membrane-localized enzymes are coloured dark green in the image. First, dihydroxyacetone phosphate (or glycerone phosphate) from glycolysis is used by the cytosolic enzyme glycerol-3-phosphate dehydrogenase [NAD(+)] to synthesize sn-glycerol 3-phosphate. Second, the mitochondrial outer membrane enzyme glycerol-3-phosphate acyltransferase esterifies an acyl-group to the sn-1 position of sn-glycerol 3-phosphate to form 1-acyl-sn-glycerol 3-phosphate (lysophosphatidic acid or LPA). Third, the enzyme 1-acyl-sn-glycerol-3-phosphate acyltransferase converts LPA into phosphatidic acid (PA or 1,2-diacyl-sn-glycerol 3-phosphate) by esterifying an acyl-group to the sn-2 position of the glycerol backbone. PA is then transferred to the inner mitochondrial membrane to continue cardiolipin synthesis. Fourth, magnesium-dependent phosphatidate cytidylyltransferase catalyzes the conversion of PA into CDP-diacylglycerol. Fifth, CDP-diacylglycerol--glycerol-3-phosphate 3-phosphatidyltransferase synthesizes phosphatidylglycerophosphate (PGP). Sixth, phosphatidylglycerophosphatase and protein-tyrosine phosphatase dephosphorylates PGP to form phosphatidylglycerol (PG). Last, cardiolipin synthase catalyzes the synthesis of cardiolipin by transferring a phosphatidyl group from a second CDP-diacylglycerol to PG. It requires a divalent metal cation cofactor.

Proteins:
Glycerol-3-phosphate dehydrogenase [NAD(+)], cytoplasmic (GPD1, P21695); 1-Acyl-sn-glycerol-3-phosphate acyltransferase epsilon (AGPAT5, Q9NUQ2); Phosphatidate cytidylyltransferase 2 (CDS2, O95674); CDP-diacylglycerol--glycerol-3-phosphate 3-phosphatidyltransferase, mitochondrial (PGS1, Q32NB8); Phosphatidylglycerophosphatase and protein-tyrosine phosphatase 1 (PTPMT1, Q8WUK0); Cardiolipin synthase (CRLS1, Q9UJA2); Glycerol-3-phosphate acyltransferase

Genes in the diagram:
GPAM

Metabolites:
Anteisopentadecanoyl-CoA; CDP-DG(18:2(9Z,11Z)/i-14:0); CDP-DG(i-12:0/a-15:0); Coenzyme A; Cytidine monophosphate; Cytidine triphosphate; Dihydroxyacetone phosphate; Glycerol 3-phosphate; Hydrogen Ion; Isododecanoyl-CoA; LysoPA(i-12:0/0:0); NAD; NADH; PA(i-12:0/a-15:0); PG(16:0/16:0); PGP(i-12:0/a-15:0); Phosphate; Pyrophosphate; Water

Reactions among these elements:
1. Dihydroxyacetone phosphate + NADH => Glycerol 3-phosphate + NAD; catalyst: Glycerol-3-phosphate dehydrogenase [NAD(+)], cytoplasmic (GPD1)
2. Isododecanoyl-CoA + Glycerol 3-phosphate => Coenzyme A + LysoPA(i-12:0/0:0); catalyst: Glycerol-3-phosphate acyltransferase (GPAM)
3. LysoPA(i-12:0/0:0) + Anteisopentadecanoyl-CoA => PA(i-12:0/a-15:0) + Coenzyme A; catalyst: 1-Acyl-sn-glycerol-3-phosphate acyltransferase epsilon (AGPAT5)
4. Cytidine triphosphate + PA(i-12:0/a-15:0) => Pyrophosphate + CDP-DG(i-12:0/a-15:0); catalyst: Phosphatidate cytidylyltransferase 2 (CDS2)
5. CDP-DG(i-12:0/a-15:0) + Glycerol 3-phosphate => PGP(i-12:0/a-15:0) + Cytidine monophosphate; catalyst: CDP-diacylglycerol--glycerol-3-phosphate 3-phosphatidyltransferase, mitochondrial (PGS1)

References:
PMID 16678169, PMID 21173190, PMID 22409430, PMID 16460752, PMID 24549054, PMID 7772607, PMID 14702039, PMID 17974005